821.4651 (emmamglass/PATHGENN): Lipopolysaccharide biosynthesis
Organism: Phocaeicola vulgatus
22 reactions and 24 genes.
The model file names no subsystems; reactions are grouped by the subsystem or pathway that their identifiers have in BiGG, VMH, KEGG or MetaCyc, so a group may be only a fragment of its pathway.
Identifiers like bvu:BVU_3582 are KEGG genes, often of other species, which seem to stand in for this genome's matching genes.

1. 2-Dehydro-3-deoxy-D-octonate-8-phosphate, EC 2.5.1.55, 4.1.2.16
   D-Arabinose5-phosphate + H2O + Phosphoenolpyruvate => 3-Deoxy-D-manno-octulosonate8-phosphate + Phosphate  (cytosol)
   Genes: bvu:BVU_3582

2. 3-Deoxy-Manno-Octulosonate-8-Phosphatase, EC 3.1.3.45
   H2O + 3-Deoxy-D-manno-octulosonate8-phosphate => KDO + Phosphate  (cytosol)
   Genes: bvu:BVU_2497 or era:ERE_05920

3. CTP:3-deoxy-D-manno-octulosonate cytidylyltransferase, EC 2.7.7.38
   CTP + KDO => CMP-KDO + PPi + H+  (cytosol)
   Genes: bvu:BVU_3328 or lyj:FKV23_08795

4. Cmp-3-Deoxy-D-Manno-Oct-2-Ulosonate:(Kdo)-Lipid Iva 3-Deoxy-D-Manno-Oct-2-Ulosonate Transferase, EC 2.4.99.13
   CMP-KDO + KDO-lipid IV(A) <=> kdo2-lipid iva + CMP + H+  (cytosol)
   Genes: bvu:BVU_1476

5. LAUROYLACYLTRAN-RXN, EC 2.3.1.-, 2.3.1.241
   kdo2-lipid iva + Dodecanoyl-ACP <=> Lauroyl-KDO2-lipid IV(A) + ACP  (cytosol)
   Genes: bvu:BVU_1062 or gme:Gmet_1688

6. Endotoxin Synthesis (myristoyl transferase), EC 2.3.1.-
   kdo2-lipid a + ACP <=> Lauroyl-KDO2-lipid IV(A) + Myristoyl-ACP  (cytosol)
   Genes: btrh:F543_17070

7. (3R)-3-Hydroxymyristoyl-[Acyl-Carrier Protein]:Udp-3-O-[(3R)-3-Hydroxymyristoyl]-Alpha-D-Glucosamine N-Acetyltransferase, EC 2.3.1.191
   UDP-2,3-bis(3-hydroxytetradecanoyl)glucosamine + ACP <=> UDP-3-O-(beta-hydroxymyristoyl)-D-glucosamine + HMA  (cytosol)
   Genes: bvu:BVU_0097

8. LpxC deacetylase, EC 3.5.1.108
   H2O + UDP-3-O-(beta-hydroxymyristoyl)-N-acetylglucosamine <=> Acetate + UDP-3-O-(beta-hydroxymyristoyl)-D-glucosamine  (cytosol)
   Genes: bvu:BVU_0098

9. (R)-3-Hydroxytetradecanoly-[Acyl-Carrier-Protein]:Udp-N-Acetyl-Glucosamine 3-O-(3-Hydroxytetradecanoyl)Transferase, EC 2.3.1.129
   UDP-N-acetylglucosamine + H+ + HMA <=> UDP-3-O-(beta-hydroxymyristoyl)-N-acetylglucosamine + ACP  (cytosol)
   Genes: bvu:BVU_0241 or bvu:BVU_0099

10. Cmp-3-Deoxy-D-Manno-Oct-2-Ulosonate:Lipid Iva 3-Deoxy-D-Manno-Oct-2-Ulosonate Transferase, EC 2.4.99.12
   CMP-KDO + Lipid IV(A) <=> KDO-lipid IV(A) + CMP + H+  (cytosol)
   Genes: bvu:BVU_1476

11. Atp:(Kdo)-Lipid Iva 3-Deoxy-Alpha-D-Manno-Oct-2-Ulopyranose 4-Phosphotransferase, EC 2.7.1.166
   KDO-lipid IV(A) + ATP <=> 4-O-Phospho-alpha-Kdo-(2->6)-lipid IVA + ADP + H+  (cytosol)
   Genes: pca:Pcar_1269

12. Udp-2,3-Diacylglucosamine Pyrophosphatase, EC 3.6.1.54
   H2O + UDP-2,3-bis(3-hydroxytetradecanoyl)glucosamine => 2 H+ + UMP + Lipid X  (cytosol)
   Genes: dori:FH5T_11395 or bvu:BVU_0525

13. Udp-2,3-Bis(3-Hydroxytetradecanoyl)Glucosamine:2,3-Bis-(3-Hydroxytetradecanoyl)-Alpha-D-Glucosaminyl-1-Phosphate 2,3-Bis(3-Hydroxytetradecanoyl)-Glucosaminyltransferase, EC 2.4.1.182
   UDP-2,3-bis(3-hydroxytetradecanoyl)glucosamine + Lipid X <=> Lipid A disaccharide + UDP  (cytosol)
   Genes: bvu:BVU_1917 or bacc:BRDCF_p905

14. Lipid-A 4'-Kinase, EC 2.7.1.130
   ATP + Lipid A disaccharide <=> ADP + H+ + Lipid IV(A)  (cytosol)
   Genes: bvu:BVU_1603

15. sedoheptulose 7-phosphate isomerase, EC 5.3.1.28
   Sedoheptulose7-phosphate <=> D-Glycero-D-manno-heptose7-phosphate  (cytosol)
   Genes: boa:Bovatus_04911

16. D-glycero-D-manno-heptose 7-phosphate kinase, EC 2.7.1.167
   D-Glycero-D-manno-heptose7-phosphate + ATP <=> D-Glycero-D-manno-heptose1-7-bisphosphate + ADP + H+  (cytosol)
   Genes: daq:DAQ1742_03570

17. D-Glycero-Beta-D-Manno-Heptose 1,7-Bisphosphate 7-Phosphohydrolase, EC 3.1.3.82
   H2O + D-Glycero-D-manno-heptose1-7-bisphosphate <=> Phosphate + D-Glycero-D-manno-heptose1-phosphate  (cytosol)
   Genes: bth:BT_0477

18. D-glycero-D-manno-hepose 1-phosphate adenyltransferase, EC 2.7.7.70
   D-Glycero-D-manno-heptose1-phosphate + ATP => ADP-D-glycero-D-manno-heptose + PPi  (cytosol)
   Genes: daq:DAQ1742_03570

19. D-glycero-alpha-D-manno-heptose 7-phosphate aldose-ketose-isomerase, EC 5.3.1.28
   Sedoheptulose7-phosphate <=> (5R)-5-[(1R)-1-hydroxy-2-(phosphonatooxy)ethyl]-alpha-D-lyxopyranose  (cytosol)
   Genes: boa:Bovatus_04911

20. ATP:D-glycero-alpha-D-manno-heptose 7-phosphate 1-phosphotransferase, EC 2.7.1.168
   ATP + (5R)-5-[(1R)-1-hydroxy-2-(phosphonatooxy)ethyl]-alpha-D-lyxopyranose <=> (5R)-5-[(1R)-1-hydroxy-2-(phosphonatooxy)ethyl]-1-O-phosphonato-alpha-D-lyxopyranose + ADP + H+  (cytosol)
   Genes: bth:BT_0474

21. D-Glycero-Alpha-D-Manno-Heptose 1,7-Bisphosphate 7-Phosphohydrolase, EC 3.1.3.83
   (5R)-5-[(1R)-1-hydroxy-2-(phosphonatooxy)ethyl]-1-O-phosphonato-alpha-D-lyxopyranose + H2O <=> 1-O-phosphonato-D-glycero-alpha-D-manno-heptopyranose + Phosphate  (cytosol)
   Genes: bth:BT_0477

22. Gtp:D-Glycero-Alpha-D-Manno-Heptose 1-Phosphate Guanylyltransferase, EC 2.7.7.71
   GTP + 1-O-phosphonato-D-glycero-alpha-D-manno-heptopyranose <=> GDP-D-alpha-D-heptose + PPi  (cytosol)
   Genes: btho:Btheta7330_02886

Genes: bvu:BVU_1917, bacc:BRDCF_p905, bvu:BVU_3582, pca:Pcar_1269, daq:DAQ1742_03570, dori:FH5T_11395, bvu:BVU_0525, bth:BT_0477, bvu:BVU_0097, bvu:BVU_0241, bvu:BVU_0099, boa:Bovatus_04911, btho:Btheta7330_02886, bvu:BVU_2497, era:ERE_05920, bth:BT_0474, bvu:BVU_1476, bvu:BVU_3328, lyj:FKV23_08795, btrh:F543_17070, bvu:BVU_1603, bvu:BVU_1062, gme:Gmet_1688, bvu:BVU_0098